One subsystem of SRR9220406.asm1 (Gibbons-Lab/2021_microbiome_course_data), a genome-scale metabolic model of an organism or community that the file does not name: 5 reactions and 4 genes.
The model file names no subsystems; reactions are grouped by the subsystem or pathway that their identifiers have in BiGG, VMH, KEGG or MetaCyc, so a group may be only a fragment of its pathway.

1. Acetyl-CoA synthase (propionate), EC 6.2.1.17
   ATP + Coenzyme A + Propionate (n-C3:0) → AMP + Propanoyl-CoA + Diphosphate  (cytosol)
   Genes: k141_187_152 or k141_194_65 or k141_84_64

2. PACPT_1
   Coenzyme A + Propionyladenylate ⇌ AMP + Propanoyl-CoA  (cytosol)
   Genes: k141_84_64

3. Propionyl-CoA carboxylase, EC 6.4.1.3
   ATP + Bicarbonate + Propanoyl-CoA → ADP + H+ + (S)-Methylmalonyl-CoA + Phosphate  (cytosol)
   Genes: k141_81_67

4. APAT_1
   ATP + Propionate (n-C3:0) ⇌ Propionyladenylate + Diphosphate  (cytosol)
   Genes: k141_84_64

5. (S)-Methylmalonate semialdehyde:NAD+ oxidoreductase (CoA-propanoylating), EC 1.2.1.27
   Coenzyme A + (S)-Methylmalonate semialdehyde + Nicotinamide adenine dinucleotide → CO2 + Nicotinamide adenine dinucleotide - reduced + Propanoyl-CoA  (cytosol)

Genes: k141_187_152, k141_194_65, k141_84_64, k141_81_67

Subsystem: Propanoate metabolism